SRR9205555.asm1 (Gibbons-Lab/2021_microbiome_course_data): Membrane Lipid Metabolism
Organism: an organism or community that the file does not name
28 reactions and 14 genes.
The model file names no subsystems; reactions are grouped by the subsystem or pathway that their identifiers have in BiGG, VMH, KEGG or MetaCyc, so a group may be only a fragment of its pathway.

reaction | equation | compartment | EC | gene rule | PMID
ACCOAC: Acetyl-CoA carboxylase | Acetyl-CoA + ATP + Bicarbonate → ADP + H+ + Malonyl CoA + Phosphate | cytosol | 6.4.1.2 | k141_288_104 or k141_288_105 or k141_502_53 or k141_581_8 or (k141_288_103 and k141_581_8) or (k141_288_104 and k141_618_21) or (k141_581_6 and k141_581_8) or (k141_581_8 and k141_618_21) or (k141_581_8 and k141_618_41) or (k141_581_6 and k141_581_8 and k141_618_41) | -
MCOATA: Malonyl-CoA-ACP transacylase | Acyl carrier protein + Malonyl CoA ⇌ CoA + Malonyl-[acyl-carrier protein] | cytosol | 2.3.1.-, 2.3.1.0, 2.3.1.39, 2.3.1.85, 2.3.1.86 | k141_536_150 or (k141_413_11 and k141_536_150) | -
ACOAD2f: Acyl-CoA dehydrogenase (hexanoyl-CoA) | FAD + Hexanoyl-CoA (n-C6:0CoA) ⇌ FADH2 + Trans-Hex-2-enoyl-CoA | cytosol | 1.3.99.3 | k141_529_24 | -
ECOAH2: 3-hydroxyacyl-CoA dehydratase (3-hydroxyhexanoyl-CoA) | (S)-3-Hydroxyhexanoyl-CoA ⇌ H2O + Trans-Hex-2-enoyl-CoA | cytosol | 4.2.1.17, 4.2.1.74 | k141_220_39 | -
ACOAD3f: Acyl-CoA dehydrogenase (octanoyl-CoA) | FAD + Octanoyl-CoA (n-C8:0CoA) ⇌ FADH2 + Trans-Oct-2-enoyl-CoA | cytosol | 1.3.3.6, 1.3.8.7, 1.3.8.8, 1.3.99.-, 1.3.99.3 | k141_529_24 | -
ECOAH3: 3-hydroxyacyl-CoA dehydratase (3-hydroxyoctanoyl-CoA) | (S)-3-Hydroxyoctanoyl-CoA ⇌ H2O + Trans-Oct-2-enoyl-CoA | cytosol | 4.2.1.17, 4.2.1.74 | k141_220_39 | -
ACOAD4f: Acyl-CoA dehydrogenase (decanoyl-CoA) | Decanoyl-CoA (n-C10:0CoA) + FAD ⇌ Trans-Dec-2-enoyl-CoA + FADH2 | cytosol | 1.3.99.3 | k141_529_24 | -
ECOAH4: 3-hydroxyacyl-CoA dehydratase (3-hydroxydecanoyl-CoA) | (S)-3-Hydroxydecanoyl-CoA ⇌ Trans-Dec-2-enoyl-CoA + H2O | cytosol | 4.2.1.17, 4.2.1.74 | k141_220_39 | -
ACOAD5f: Acyl-CoA dehydrogenase (dodecanoyl-CoA) | Dodecanoyl-CoA (n-C12:0CoA) + FAD ⇌ Trans-Dodec-2-enoyl-CoA + FADH2 | cytosol | 1.3.3.6, 1.3.8.7, 1.3.8.8, 1.3.99.-, 1.3.99.3 | k141_529_24 | -
ECOAH5: 3-hydroxyacyl-CoA dehydratase (3-hydroxydodecanoyl-CoA) | (S)-3-Hydroxydodecanoyl-CoA ⇌ Trans-Dodec-2-enoyl-CoA + H2O | cytosol | 4.2.1.17, 4.2.1.74 | k141_220_39 | -
ACOAD6f: Acyl-CoA dehydrogenase (tetradecanoyl-CoA) | FAD + Tetradecanoyl-CoA (n-C14:0CoA) ⇌ FADH2 + Trans-Tetradec-2-enoyl-CoA | cytosol | 1.3.3.6, 1.3.8.7, 1.3.8.8, 1.3.8.9, 1.3.99.-, 1.3.99.3 | k141_529_24 | -
CTECOAI6: 3-cis-2-trans-enoyl-CoA isomerase | Tetradecenoyl-CoA (n-C14:1CoA) ⇌ Trans-Tetradec-2-enoyl-CoA | cytosol | 5.3.3.8 | k141_220_39 | -
ECOAH6: 3-hydroxyacyl-CoA dehydratase (3-hydroxytetradecanoyl-CoA) | (S)-3-Hydroxytetradecanoyl-CoA ⇌ H2O + Trans-Tetradec-2-enoyl-CoA | cytosol | 4.2.1.17, 4.2.1.74 | k141_220_39 | -
ACOAD7f: Acyl-CoA dehydrogenase (hexadecanoyl-CoA) | FAD + Palmitoyl-CoA (n-C16:0CoA) ⇌ FADH2 + Trans-Hexadec-2-enoyl-CoA | cytosol | 1.3.3.6, 1.3.8.7, 1.3.8.8, 1.3.8.9, 1.3.99.-, 1.3.99.3 | k141_529_24 | -
CTECOAI7: 3-cis-2-trans-enoyl-CoA isomerase | Hexadecenoyl-CoA (n-C16:1CoA) ⇌ Trans-Hexadec-2-enoyl-CoA | cytosol | 5.3.3.8 | k141_220_39 | -
ECOAH7: 3-hydroxyacyl-CoA dehydratase (3-hydroxyhexadecanoyl-CoA) | (S)-3-Hydroxyhexadecanoyl-CoA ⇌ H2O + Trans-Hexadec-2-enoyl-CoA | cytosol | 4.2.1.17, 4.2.1.74 | k141_220_39 | -
ACOAD8f: Acyl-CoA dehydrogenase (octadecanoyl-CoA) | FAD + Stearoyl-CoA (n-C18:0CoA) ⇌ FADH2 + Trans-Octadec-2-enoyl-CoA | cytosol | - | k141_529_24 | -
CTECOAI8: 3-cis-2-trans-enoyl-CoA isomerase | Octadecenoyl-CoA (n-C18:1CoA) ⇌ Trans-Octadec-2-enoyl-CoA | cytosol | 5.3.3.8 | k141_220_39 | -
ECOAH8: 3-hydroxyacyl-CoA dehydratase (3-hydroxyoctadecanoyl-CoA) | (S)-3-Hydroxyoctadecanoyl-CoA ⇌ H2O + Trans-Octadec-2-enoyl-CoA | cytosol | 4.2.1.134, 4.2.1.17 | k141_220_39 | -
ECOAH1: 3-hydroxyacyl-CoA dehydratase (3-hydroxybutanoyl-CoA) | (S)-3-Hydroxybutanoyl-CoA ⇌ Crotonoyl-CoA + H2O | cytosol | 4.2.1.150, 4.2.1.17, 4.2.1.55 | k141_220_39 | -
ACOAD1fr: Acyl-CoA dehydrogenase (butanoyl-CoA) | Crotonoyl-CoA + FADH2 → Butanoyl-CoA + FAD | cytosol | - | k141_529_24 or k141_529_25 or k141_529_26 | -
ACACT2r: Acetyl-CoA C-acyltransferase (butanoyl-CoA) (r) | Acetyl-CoA + Butanoyl-CoA ⇌ 3-Oxohexanoyl-CoA + CoA | cytosol | 2.3.1.16, 2.3.1.9 | - | -
ACOAD1f: Acyl-CoA dehydrogenase (butanoyl-CoA) | Butanoyl-CoA + FAD → Crotonoyl-CoA + FADH2 | cytosol | 1.3.3.6, 1.3.8.1, 1.3.8.7, 1.3.99.-, 1.3.99.3 | k141_529_24 | -
VCACT: Acetyl-CoA C-acyltransferase (3-oxovaleryl-CoA) | Acetyl-CoA + Propanoyl-CoA ⇌ 3-Ocopentanoyl-CoA + CoA | cytosol | - | - | -
HVCD: 3-hydroxyacyl-CoA dehydrogenase (3-hydroxyacyl-CoA dehydrogenase (3-oxovaleryl-CoA)) | 3-Ocopentanoyl-CoA + H+ + NADH ⇌ 3-Hydroxypentoyl-CoA + NAD+ | cytosol | - | - | -
VECOAH: 3-hydroxyacyl-CoA dehydratase (3-hydroxypentanoyl-CoA) | 3-Hydroxypentoyl-CoA ⇌ H2O + Pent-2-enoyl-CoA | cytosol | - | k141_220_39 | -
HACD8: 3-hydroxyacyl-CoA dehydrogenase (3-oxooctadecanoyl-CoA), peroxisomal | 3-Oxooctadecanoyl-CoA + H+ + NADH ⇌ (S)-3-Hydroxyoctadecanoyl-CoA + NAD+ | cytosol | 1.1.1.35 | - | -
HACD8i: 3-hydroxyacyl-CoA dehydrogenase (3-oxooctadecanoyl-CoA) | (S)-3-Hydroxyoctadecanoyl-CoA + NAD+ → 3-Oxooctadecanoyl-CoA + H+ + NADH | cytosol | 1.1.1.35 | k141_220_39 | -

Genes: k141_288_104, k141_288_105, k141_502_53, k141_581_8, k141_288_103, k141_618_21, k141_581_6, k141_618_41, k141_529_24, k141_529_25, k141_529_26, k141_220_39, k141_536_150, k141_413_11